Chlorocyclohexane and chlorobenzene degradation in Burkholderia cenocepacia (strain MC0-3)
Subsystem of Path2Models BMID000000141051, a genome-scale metabolic model of Burkholderia cenocepacia (strain MC0-3). It holds 22 reactions and 31 genes.
The model assigns no subsystems; reactions are grouped by the KEGG pathway of their KEGG reaction, so a group may be only a fragment of its pathway. Arrows are two-way because the pipeline did not curate directions.

1. 4-carboxymethylenebut-2-en-4-olide lactonohydrolase, EC 3.1.1.45
   H2O + trans-dienelactone <=> H(+) + maleylacetate  (intracellular)
   Genes: Bcenmc03_0258 or Bcenmc03_3653 or Bcenmc03_6359 or Bcenmc03_6683 or MetaCyc_GHD9_3730_MONOMER or MetaCyc_GHD9_6441_MONOMER or MetaCyc_GHD9_6765_MONOMER or MetaCyc_GHD9_263_MONOMER

2. Benzene-1,2,4-triol:oxygen 1,2-oxidoreductase (decyclizing), EC 1.13.11.37
   2 H(+) + maleylacetate <=> dioxygen + benzene-1,2,4-triol  (intracellular)
   Genes: Bcenmc03_1327

3. catechol:oxygen 1,2-oxidoreductase, EC 1.13.11.1
   2 H(+) + 2-chloro-cis,cis-muconate(2-) <=> 3-chlorocatechol + dioxygen  (intracellular)
   Genes: Bcenmc03_3754 or Bcenmc03_6130

4. catechol:oxygen 1,2-oxidoreductase, EC 1.13.11.1
   H(+) + 2,3,5-trichloro-cis,cis-muconate(2-) <=> dioxygen + 3,4,6-trichlorocatechol  (intracellular)
   Genes: Bcenmc03_3754 or Bcenmc03_6130

5. benzene,NADH:oxygene 1,2-oxidoreductase, EC 1.14.12.3
   H(+) + NADH(2-) + benzene + dioxygen <=> cis-1,2-dihydrobenzene-1,2-diol + NAD(+)  (intracellular)
   Genes: Bcenmc03_2709 or Bcenmc03_2710 or Bcenmc03_3745 or Bcenmc03_3746 or Bcenmc03_5589 or Bcenmc03_5601 or Bcenmc03_6887

6. R05446, EC 1.14.13.-
   H2O + Cl(-) + 5-chlorohydroxyquinol + 2 NAD(+) <=> H(+) + 2 NADH(2-) + 2,5-dichloro-p-quinol + dioxygen  (intracellular)
   Genes: Bcenmc03_2709 or Bcenmc03_3745 or Bcenmc03_5601 or Bcenmc03_6887

7. 2,4-dichlorophenoxyacetate alpha-ketoglutarate dioxygenase, EC 1.14.11.-
   CO(2) + H2O + succinate(2-) + 2,4-dichlorophenol + glyoxylate <=> 2-oxoglutarate + dioxygen + (2,4-dichlorophenoxy)acetate  (intracellular)
   Genes: Bcenmc03_6225

8. R05493, EC 1.14.11.-
   dioxygen + 2 (4-chlorophenoxy)acetate <=> 2 4-chlorophenol + 2 glyoxylate  (intracellular)
   Genes: Bcenmc03_6225

9. R04258, EC 1.13.11.1
   2 H(+) + 3-chloro-cis,cis-muconate(2-) <=> 4-chlorocatechol + dioxygen  (intracellular)
   Genes: Bcenmc03_3754 or Bcenmc03_6130 or MetaCyc_GHD9_3831_MONOMER

10. tetrachlorocatechol:oxygen 1,2-oxidoreductase, EC 1.13.11.1
   H(+) + tetrachloro-cis,cis-muconate(2-) <=> dioxygen + tetrachlorocatechol  (intracellular)
   Genes: Bcenmc03_3754 or Bcenmc03_6130

11. 4-Carboxymethylenebut-2-en-4-olide lactonohydrolase, EC 3.1.1.45
   H2O + 4-carboxylatomethylenebut-2-en-4-olide <=> H(+) + maleylacetate  (intracellular)
   Genes: Bcenmc03_0258 or Bcenmc03_3653 or Bcenmc03_6359 or Bcenmc03_6683 or MetaCyc_GHD9_3730_MONOMER or MetaCyc_GHD9_6441_MONOMER or MetaCyc_GHD9_6765_MONOMER or MetaCyc_GHD9_263_MONOMER

12. 1,3,4,6-tetrachloro-1,4-cyclohexadiene chlorohydrolase, EC 3.8.1.5
   H2O + (3R,6R)-1,3,4,6-tetrachlorocyclohexa-1,4-diene <=> H(+) + 2,4,5-trichlorocyclohexa-2,5-dien-1-ol + Cl(-)  (intracellular)
   Genes: Bcenmc03_3335

13. R05370, EC 3.8.1.5
   H2O + 2,4,5-trichlorocyclohexa-2,5-dien-1-ol <=> H(+) + Cl(-) + 2,5-dichloro-2,5-cyclohexadiene-1,4-diol  (intracellular)
   Genes: Bcenmc03_3335

14. Chloroacetic acid halidohydrolase, EC 3.8.1.10, 3.8.1.2, 3.8.1.3, 3.8.1.9
   H(+) + glycolate + Cl(-) <=> chloroacetate + H2O  (intracellular)
   Genes: Bcenmc03_2985 or Bcenmc03_0488 or Bcenmc03_2070 or Bcenmc03_3474 or Bcenmc03_6279 or MetaCyc_GHD9_6361_MONOMER or MetaCyc_GHD9_3550_MONOMER or MetaCyc_GHD9_2121_MONOMER

15. beta-hexachlorocyclohexane halidohydrolase, EC 3.8.1.5
   H2O + beta-hexachlorocyclohexane <=> H(+) + Cl(-) + beta-2,3,4,5,6-Pentachlorocyclohexanol  (intracellular)
   Genes: Bcenmc03_3335

16. beta-2,3,4,5,6-Pentachlorocyclohexanol halidohydrolase, EC 3.8.1.5
   H2O + beta-2,3,4,5,6-Pentachlorocyclohexanol <=> H(+) + Cl(-) + beta-2,3,5,6-Tetrachloro-1,4-cyclohexanediol  (intracellular)
   Genes: Bcenmc03_3335

17. R05390, EC 5.5.1.1
   H(+) + 3-chloro-cis,cis-muconate(2-) <=> CO(2) + Cl(-) + protoanemonin  (intracellular)
   Genes: Bcenmc03_3753

18. Protoanemonin lactonohydrolase, EC 3.1.1.45
   H2O + protoanemonin <=> H(+) + cis-Acetylacrylate  (intracellular)
   Genes: Bcenmc03_0258 or Bcenmc03_3653 or Bcenmc03_6359 or Bcenmc03_6683

19. 4-carboxymethylenebut-2-en-4-olide lactonohydrolase, EC 3.1.1.45
   H2O + 2,5-dichloro-trans-dienelactone <=> H(+) + 2,5-dichloro-4-oxohex-2-enedioate(2-)  (intracellular)
   Genes: Bcenmc03_0258 or Bcenmc03_3653 or Bcenmc03_6359 or Bcenmc03_6683

20. R05511, EC 3.1.1.45
   H2O + cis-2-chloro-4-carboxylatomethylenebut-2-en-1,4-olide <=> H(+) + 2-chloromaleylacetate  (intracellular)
   Genes: Bcenmc03_0258 or Bcenmc03_3653 or Bcenmc03_6359 or Bcenmc03_6683

21. 2,3,5-trichlorodienelactone lactonohydrolase, EC 3.1.1.45
   H2O + 2,3,5-Trichlorodienelactone <=> H(+) + 2,3,5-trichloromaleylacetic acid  (intracellular)
   Genes: Bcenmc03_0258 or Bcenmc03_3653 or Bcenmc03_6359 or Bcenmc03_6683

22. 2-Chloro-2,5-dihydro-5-oxofuran-2-acetate lyase (decyclizing), EC 5.5.1.7
   H(+) + 3-chloro-cis,cis-muconate(2-) <=> (2-chloro-5-oxo-2,5-dihydro-2-furyl)acetate  (intracellular)
   Genes: MetaCyc_GHD9_3830_MONOMER

Genes: Bcenmc03_0258, Bcenmc03_3653, Bcenmc03_6359, Bcenmc03_6683, MetaCyc_GHD9_3730_MONOMER, MetaCyc_GHD9_6441_MONOMER, MetaCyc_GHD9_6765_MONOMER, MetaCyc_GHD9_263_MONOMER, Bcenmc03_3754, Bcenmc03_6130, Bcenmc03_3335, Bcenmc03_2985, Bcenmc03_0488, Bcenmc03_2070, Bcenmc03_3474, Bcenmc03_6279, MetaCyc_GHD9_6361_MONOMER, MetaCyc_GHD9_3550_MONOMER, MetaCyc_GHD9_2121_MONOMER, Bcenmc03_2709, Bcenmc03_2710, Bcenmc03_3745, Bcenmc03_3746, Bcenmc03_5589, Bcenmc03_5601, Bcenmc03_6887, Bcenmc03_1327, Bcenmc03_6225, MetaCyc_GHD9_3831_MONOMER, Bcenmc03_3753, MetaCyc_GHD9_3830_MONOMER